Organism: Saccharomyces cerevisiae
Category: Metabolite Pathway / Metabolic

## Summary
The biosynthesis of cardiolipin (CL) begins in the endoplasmic reticulum. Glycerone phosphate interacts with an NADPH resulting in the release of NADP and glycerol 3-phosphate. Glycerol 3-phosphate reacts with glycerol-3-phosphate O-acyltransferase resulting in the release of 1-acyl-sn-glycerol 3-phosphate (lysophosphatidic acid or LysoPA). The resulting compound reacts with an acyl-CoA via lysophosphatidate acyltransferase, resulting in the release of a phosphatidic acid (PA or 1,2-diacyl-sn-glycerol 3-phosphate). Phosphatidic acid is transported to the mitochondrial outer membrane. Once in, it gets transported into the mitochondrial inner membrane. The phosphatidic acid reacts with cytidine triphosphate through a phosphatidate cytidyltransferase resulting in the release of a CDP-diacylglycerol (CDP-DG). The resulting compound reacts with a glycerol 3-phosphate through a CDP-diacylglycerol-glycerol-3-phosphate 3-phosphatidyltransferase resulting in the release of cytidine monophosphate and phosphatidylglycerophosphate (PGP). PGP reacts with phosphatidylglycerophosphatase GEP4 resulting in the release of phosphatidylglycerol (PG). PG reacts with a CDP-DG through a cardiolipin synthase resulting in the release of CL and cytidine monophosphate. Cardiolipin remodelling begins with the removal of an acyl chain to form 1-monolysocardiolipin (1-MLCL) via the lipase Cld1p. This is followed by the enzyme Taz1p transferring an acyl chain from a phospholipid (e.g. phosphatidylcholine) to reform cardiolipin.

## Steps
1. Hydrogen Ion + Glycerone phosphate + NADPH => NADP + Glycerol 3-phosphate
2. (2E)-Hexadecenoyl-CoA + Glycerol 3-phosphate => Coenzyme A + 1-palmitoylglycerol 3-phosphate; catalyst: Glycerol-3-phosphate O-acyltransferase (GPT2, SCT1)
3. Palmityl-CoA + 1-palmitoylglycerol 3-phosphate => Coenzyme A + PA(12:0/14:1(9Z)); catalyst: oleoyl-CoA: lysophosphatidate acyltransferase (LOA1, ALE1, TGL4, SLC1, TGL5)
4. Transport: PA(12:0/14:1(9Z)) [Mitochondrial Outer Membrane] => PA(12:0/14:1(9Z)) [Inner Membrane]; transporter: Ups1/Mdm35p heterodimer (UPS1, MDM35)
5. Transport: PA(12:0/14:1(9Z)) [Endoplasmic Reticulum] => PA(12:0/14:1(9Z)) [Mitochondrial Outer Membrane]; transporter: ERMES COMPLEX (MMM1, MDM12, MDM10, MDM34)
6. PA(12:0/14:1(9Z)) + Cytidine triphosphate + Hydrogen Ion => CDP-DG(12:0/14:1(9Z)) + Pyrophosphate; catalyst: Phosphatidate cytidylyltransferase (CDS1, TAM41); EC 2.7.7.41
7. CDP-DG(12:0/14:1(9Z)) + Glycerol 3-phosphate => Cytidine monophosphate + PGP(16:0/16:0) + Hydrogen Ion; catalyst: CDP-diacylglycerol--glycerol-3-phosphate 3-phosphatidyltransferase (PGS1); EC 2.7.8.5
8. Water + PGP(16:0/16:0) => PG(16:0/16:0) + Phosphate; catalyst: Phosphatidylglycerophosphatase GEP4, mitochondrial (GEP4); EC 3.1.3.27
9. PG(16:0/16:0) + CDP-DG(18:1(11Z)/18:1(9Z)) => Cytidine monophosphate + Hydrogen Ion + CL(12:0/14:1(9Z)/18:1(11Z)/18:1(9Z)); catalyst: Cardiolipin synthase (CMP-forming) (CRD1); EC 2.7.8.41
10. CL(12:0/14:1(9Z)/18:1(11Z)/18:1(9Z)) => CL(12:0/14:1(9Z)/18:1(11Z)/18:1(9Z)) (the change is not specified)
11. CL(12:0/14:1(9Z)/18:1(11Z)/18:1(9Z)) => 1-MLCL(0:0/16:0/16:0/16:0); catalyst: lipase Cldp1 (CENPK1137D_3078)
12. 1-MLCL(0:0/16:0/16:0/16:0) => 2-MLCL(16:0/16:0/16:0/0:0)
13. 2-MLCL(16:0/16:0/16:0/0:0) => 2-MLCL(16:0/16:0/16:0/0:0) (the change is not specified)
14. 2-MLCL(16:0/16:0/16:0/0:0) => CL(12:0/14:1(9Z)/18:1(11Z)/18:1(9Z)); catalyst: transacylase Taz1p (CENPK1137D_1833)

## Proteins
Glycerol-3-phosphate O-acyltransferase 2 (GPT2, P36148); Glycerol-3-phosphate O-acyltransferase 1 (SCT1, P32784); acyl-CoA:lyso-phospholipid acyltransferase (ALE1, Q08548); Probable 1-acyl-sn-glycerol-3-phosphate acyltransferase (SLC1, P33333); Lipase 4 (TGL4, P36165); Lysophosphatidic acid:oleoyl-CoA acyltransferase 1 (LOA1, Q06508); Lipase 5 (TGL5, Q12043); CDP-diacylglycerol--glycerol-3-phosphate 3-phosphatidyltransferase (PGS1, P25578); Phosphatidate cytidylyltransferase, mitochondrial (TAM41, P53230); Phosphatidylglycerophosphatase GEP4, mitochondrial (GEP4, P38812); Protein UPS1, mitochondrial (UPS1, Q05776); Mitochondrial distribution and morphology protein 34 (MDM34, P53083); Phosphatidate cytidylyltransferase (CDS1, P38221); Mitochondrial distribution and morphology protein 35 (MDM35, O60200); Maintenance of mitochondrial morphology protein 1 (MMM1, P41800); Mitochondrial distribution and morphology protein 10 (MDM10, P18409); Mitochondrial distribution and morphology protein 12 (MDM12, Q92328); Cardiolipin synthase (CMP-forming) (CRD1, Q07560); lipase Cldp1 (CENPK1137D_3078, N1P9W4); transacylase Taz1p (CENPK1137D_1833, N1NWI7)

## Metabolites
(2E)-Hexadecenoyl-CoA; 1-MLCL(0:0/16:0/16:0/16:0); 1-palmitoylglycerol 3-phosphate; 2-MLCL(16:0/16:0/16:0/0:0); CDP-DG(12:0/14:1(9Z)); CDP-DG(18:1(11Z)/18:1(9Z)); CL(12:0/14:1(9Z)/18:1(11Z)/18:1(9Z)); Coenzyme A; Cytidine monophosphate; Cytidine triphosphate; Glycerol 3-phosphate; Glycerone phosphate; Hydrogen Ion; NADP; NADPH; PA(12:0/14:1(9Z)); PG(16:0/16:0); PGP(16:0/16:0); Palmityl-CoA; Phosphate; Pyrophosphate; Water

## References
PMID 8196651, PMID 7961476, PMID 15210723, PMID 7476212, PMID 8789261, PMID 9169874, PMID 11544256, PMID 8196765, PMID 24374639, PMID 7608137, PMID 1332308, PMID 8972579, PMID 8203164

Pathway: Cardiolipin Biosynthesis CL(12:0/14:1(9Z)/18:1(11Z)/18:1(9Z)) (SMP0005917, PW006715)